Organism: Mus musculus
Category: Metabolite Pathway / Metabolic
Propagated by homology from PW015932

## Summary
Phosphatidylethanolamines (PE) are a class of phospholipids that incorporate a phosphoric acid headgroup into a diacylglycerol backbone. They are the second most abundant phospholipid in eukaryotic cell membranes, and contrary to phosphatidylcholine, it is concentrated with phosphatidylserine in the cell membrane's inner leaflet. In the visualization, all enzymes that are dark green in colour are membrane-localized. The first pathway synthesizes phosphatidylethanolamine from ethanolamine via the Kennedy pathway. First, the cytosol-localized enzyme choline/ethanolamine kinase catalyzes the conversion of choline into phosphocholine. Second, choline-phosphate cytidylyltransferase, localized to the endoplasmic reticulum membrane, catalyzes the conversion of phosphocholine to CDP-choline. Last, choline/ethanolaminephosphotransferase catalyzes phosphatidylcholine biosynthesis from CDP-choline. It requires either magnesium or manganese ions as cofactors. Phosphatidylethanolamine is also synthesized from phosphatidylserine at the mitochondrial inner membrane by phosphatidylserine decarboxylase. Phosphatidylserine, itself, is synthesized using a base-exchange reaction with phosphatidylcholine. This reaction is catalyzed by phosphatidylserine synthase which is located in the endoplasmic reticulum membrane.

## Proteins
Phosphatidylserine synthase 1 (Ptdss1, Q99LH2); Ethanolamine-phosphate cytidylyltransferase (Pcyt2, Q922E4); Choline kinase alpha (Chka, O54804); Choline/ethanolaminephosphotransferase 1 (Cept1, Q8BGS7); Phosphatidylserine decarboxylase proenzyme, mitochondrial (Pisd, Q8BSF4)

## Metabolites
Adenosine diphosphate; Adenosine triphosphate; CDP-Ethanolamine; Carbon dioxide; Choline; Cytidine monophosphate; Cytidine triphosphate; DG(14:0/16:1(9Z)/0:0); Ethanolamine; Hydrogen Ion; L-Serine; O-Phosphoethanolamine; PC(14:0/16:1(9Z)); PE(14:0/16:1(9Z)); PS(14:0/16:1(9Z)); Pyrophosphate

## Steps
1. L-Serine + PC(14:0/16:1(9Z)) => PS(14:0/16:1(9Z)) + Choline; enzyme: Phosphatidylserine synthase 1 (Ptdss1); EC 2.7.8.-
2. Transport: PS(14:0/16:1(9Z)) [Endoplasmic Reticulum Membrane] => PS(14:0/16:1(9Z)) [Mitochondrial Inner Membrane]
3. PS(14:0/16:1(9Z)) => PE(14:0/16:1(9Z)) + Carbon dioxide; enzyme: Phosphatidylserine decarboxylase proenzyme, mitochondrial (Pisd)
4. Transport: PE(14:0/16:1(9Z)) [Endoplasmic Reticulum Membrane] => PE(14:0/16:1(9Z)) [Mitochondrial Inner Membrane]
5. Ethanolamine + Adenosine triphosphate => Adenosine diphosphate + Hydrogen Ion + O-Phosphoethanolamine; enzyme: Choline kinase alpha (Chka); EC 2.7.1.82
6. Cytidine triphosphate + O-Phosphoethanolamine => CDP-Ethanolamine + Pyrophosphate; enzyme: Ethanolamine-phosphate cytidylyltransferase (Pcyt2); EC 2.7.7.14
7. CDP-Ethanolamine + DG(14:0/16:1(9Z)/0:0) => Cytidine monophosphate + PE(14:0/16:1(9Z)); enzyme: Choline/ethanolaminephosphotransferase 1 (Cept1)

## Linked pathways
Phosphatidylcholine Biosynthesis via PC(14:0/16:1(9Z))

## References
PMID 19468303, PMID 15489334, PMID 15161093, PMID 21183079, PMID 10432300, PMID 16141072, PMID 6862014

Pathway: Phosphatidylethanolamine Biosynthesis PE(14:0/16:1(9Z)) (SMP0071287, PW072303)